SRR9220337.asm1 (Gibbons-Lab/2021_microbiome_course_data): Nucleotides and nucleic acids
Organism: an organism or community that the file does not name
5 reactions and 5 genes.
The model file names no subsystems; reactions are grouped by the subsystem or pathway that their identifiers have in BiGG, VMH, KEGG or MetaCyc, so a group may be only a fragment of its pathway.

1. 3  nucleotidase  guanosine 3  phosphate (3NUCLE4), EC 3.1.3.6
   Guanosine 3 phosphate + H2O <=> Guanosine + Phosphate  (cytosol)
   Genes: k141_558_85

2. Deoxycytidine kinase (ADADir), EC 2.7.1.145, 2.7.1.213, 2.7.1.74
   ATP + Deoxycytidine => ADP + DCMP + H+  (cytosol)
   Genes: k141_780_27

3. Phosphoribosylformylglycinamidine synthase (PRFGS_1), EC 6.3.5.3
   ATP + N2-Formyl-N1-(5-phospho-D-ribosyl)glycinamide + L-Glutamine + H2O => ADP + 2-(Formamido)-N1-(5-phospho-D-ribosyl)acetamidine + L-Glutamate + 2 H+ + Phosphate  (cytosol)
   Genes: k141_232_31

4. Phosphoribosylaminoimidazole synthetase (PRAIS_1), EC 6.3.3.1
   ATP + 2-(Formamido)-N1-(5-phospho-D-ribosyl)acetamidine => ADP + 5-amino-1-(5-phospho-D-ribosyl)imidazole + H+ + Phosphate  (cytosol)
   Genes: k141_232_90

5. Uricase (URIC), EC 1.7.3.3
   2 H2O + O2 + Urate => Allantoin + CO2 + Hydrogen peroxide  (cytosol)
   Genes: k141_791_15